Path2Models BMID000000142497: Pantothenate and CoA biosynthesis
Organism: Candidatus Portiera aleyrodidarum BT-QVLC
3 reactions and 4 genes.
The model assigns no subsystems; reactions are grouped by the KEGG pathway of their KEGG reaction, so a group may be only a fragment of its pathway. Arrows are two-way because the pipeline did not curate directions.

reaction | equation | compartment | EC | gene rule | PMID
MNXR392_i: pyruvate:pyruvate acetaldehydetransferase (decarboxylating) | H(+) + 2 pyruvate <=> CO(2) + 2-acetyllactate | intracellular | 2.2.1.6, 4.1.3.18 | PAQ_283 or PAQ_284 | -
MNXR3145_i: 2,3-Dihydroxy-3-methylbutanoate:NADP+ oxidoreductase (isomerizing) | H(+) + 2-acetyllactate + NADPH <=> NADP(+) + 2,3-dihydroxy-3-methylbutanoate | intracellular | 1.1.1.86 | PAQ_285 | -
MNXR1535_i: 2,3-Dihydroxy-3-methylbutanoate hydro-lyase | 2,3-dihydroxy-3-methylbutanoate <=> H2O + 3-methyl-2-oxobutanoate | intracellular | 4.2.1.9 | PAQ_048 | -